AGORA2 Escherichia coli 95 0083: O-glycan degradation
Organism: Escherichia coli 95 0083
5 reactions and 3 genes.

1. GD1b synthase
   CMP-N-acetyl-beta-neuraminate(2-) + ganglioside GM1 ⇌ CMP + GD1b + H+  (cytosol)
   Genes: WP_000347215.1 or EC950083_RS21160

2. GD2 synthase
   N-Acetyl-D-galactosaminyl-1,4-beta-N-acetylneuraminyl-2,3-alpha-D- galactosyl-1,4-beta-D-glucosylceramide + CMP-N-acetyl-beta-neuraminate(2-) ⇌ CMP + GD2 + H+  (cytosol)
   Genes: EC950083_RS21160 or WP_000347215.1

3. GQ1 synthase
   CMP-N-acetyl-beta-neuraminate(2-) + GT1a ⇌ CMP + GQ1 + H+  (cytosol)
   Genes: EC950083_RS21160 or WP_000347215.1

4. GT1b synthase
   CMP-N-acetyl-beta-neuraminate(2-) + N-acetylneuraminosyl-D-galactosyl-N-acetyl-D-galactosaminyl-(N-acetylneuraminosyl)-D-galactosyl-D-glucosylceramide dianion ⇌ CMP + GT1b + H+  (cytosol)
   Genes: WP_000347215.1 or EC950083_RS21160

5. Sialidase, Cytosol (Neu2)
   GT1b + H2O → N-acetylneuraminate + GD1b  (cytosol)
   Genes: WP_000871478.1
   MetaNetX MNXR85310